Phosphonate and phosphinate metabolism in an organism or community that the file does not name
Subsystem of zhow (y1zh2/the-GEM-of-Kosakonia), a genome-scale metabolic model of an organism or community that the file does not name. It holds 3 reactions and 1 gene.
The model file names no subsystems; reactions are grouped by the subsystem or pathway that their identifiers have in BiGG, VMH, KEGG or MetaCyc, so a group may be only a fragment of its pathway.

1. 2 aminoethylphosphonate pyruvate transaminase
   2-Aminoethylphosphonate + Pyruvate <=> L-Alanine + Phosphonoacetaldehyde + H+  (cytosol)

2. Phosphonoaldehyde dehydrogenase   NADH
   NADH + O2 + Phosphonoacetaldehyde <=> H2O + NAD+ + Phosphonoacetate  (cytosol)

3. Phosphonoacetate hydrolase
   H2O + Phosphonoacetate => Acetate + Phosphate  (cytosol)
   Genes: orf03947